dTDP-L-rhamnose biosynthesis in Lactobacillus ultunensis DSM 16047
Subsystem of Generated by homology with MetaCyc database (JunGeng/Microbiota-D3), a genome-scale metabolic model of Lactobacillus ultunensis DSM 16047. It holds 4 reactions and 4 genes.

1. glucose-1-phosphate thymidylyltransferase;dTDP-glucose pyrophosphorylase, EC 2.7.7.24
   alpha-D-glucopyranose 1-phosphate + H+ + dTTP -> dTDP-alpha-D-glucose + diphosphate  (system)
   Genes: WP_007126139.1

2. dTDP-glucose 4,6-dehydratase;dTDP-D-glucose 4,6-dehydratase;dTDP-glucose-4,6-dehydratase, EC 4.2.1.46
   dTDP-alpha-D-glucose -> dTDP-4-dehydro-6-deoxy-alpha-D-glucopyranose + H2O  (system)
   Genes: WP_040529590.1

3. dTDP-4-dehydro-6-deoxy-alpha-D-glucose 3,5-epimerase;dTDP-4-dehydrorhamnose 3,5-epimerase;dTDP-4-keto-6-deoxyglucose 3,5-epimerase;dTDP-4-dehydro-6-deoxy-glucose-3,5-epimerase;dTDP-alpha-L-rhamnose synthase, EC 5.1.3.13
   dTDP-4-dehydro-6-deoxy-alpha-D-glucopyranose -> dTDP-4-dehydro-beta-L-rhamnose  (system)
   Genes: WP_007126140.1

4. dTDP-4-dehydrorhamnose reductase;dTDP-alpha-L-rhamnose synthase, EC 1.1.1.133
   dTDP-beta-L-rhamnose + NADP+ <-> dTDP-4-dehydro-beta-L-rhamnose + NADPH + H+  (system)
   Genes: WP_007126141.1

Genes: WP_007126139.1, WP_040529590.1, WP_007126141.1, WP_007126140.1